Lactobacillus saerimneri DSM 16049 (Tjmoutinho/Lactobacillus), a genome-scale metabolic model of Ligilactobacillus saerimneri DSM 16049: subsystems with one or two reactions
The model file names no subsystems; reactions are grouped by the subsystem or pathway that their identifiers have in BiGG, VMH, KEGG or MetaCyc, so a group may be only a fragment of its pathway.

Limonene and pinene degradation
1. trans-2-Methyl-5-isopropylhexa-2,5-dienal dehydrogenase, EC 1.2.1.-
   H2O + NAD + trans-2-Methyl-5-isopropylhexa-2,5-dienal <=> NADH + 2 H+ + trans-2-Methyl-5-isopropylhexa-2,5-dienoic acid  (cytosol)
   Genes: 1122153_._5_._peg_._372
2. cis-2-Methyl-5-isopropylhexa-2,5-dienal dehydrogenase, EC 1.2.1.-
   H2O + NAD + cis-2-Methyl-5-isopropylhexa-2,5-dienal <=> NADH + 2 H+ + cis-2-Methyl-5-isopropylhexa-2,5-dienoic acid  (cytosol)
   Genes: 1122153_._5_._peg_._372

(aminomethyl)phosphonate degradation
1. diphosphate phosphohydrolase, EC 3.6.1.1
   H2O + PPi => 2 Phosphate + H+  (cytosol)
   Genes: 1122153_._5_._peg_._202

beta-Alanine metabolism
1. N-Acetyl-beta-alanine amidohydrolase, EC 3.5.1.21
   H2O + N-Acetyl-beta-alanine <=> Acetate + beta-Alanine  (cytosol)
   Genes: 1122153_._5_._peg_._801

Phosphonate and phosphinate metabolism
1. CTP:ethanolamine-phosphate cytidylyltransferase, EC 2.7.7.14
   CTP + Ciliatine <=> PPi + H+ + CMPciliatine  (cytosol)
   Genes: 1122153_._5_._peg_._53

Inositol phosphate metabolism
1. 1D-myo-Inositol 1-phosphate phosphohydrolase, EC 3.1.3.25
   H2O + Inositol 1-phosphate => Phosphate + L-Inositol  (cytosol)
   Genes: 1122153_._5_._peg_._405
2. 1D-myo-Inositol 4-phosphate phosphohydrolase, EC 3.1.3.25
   H2O + Inositol 4-phosphate => Phosphate + L-Inositol  (cytosol)
   Genes: 1122153_._5_._peg_._405

pyruvate fermentation to opines
1. N-(D-1-carboxyethyl)-beta-alanine:NAD+ oxidoreductase (beta-alanine-forming), EC 1.5.1.26
   H2O + NAD + beta-Alanopine <=> NADH + Pyruvate + H+ + beta-Alanine  (cytosol)
   Genes: 1122153_._5_._peg_._166

Phenylalanine metabolism
1. acetaldehyde:NAD+ oxidoreductase (CoA-acetylating), EC 1.2.1.10
   NAD + CoA + Acetaldehyde <=> NADH + Acetyl-CoA + H+  (cytosol)
   Genes: 1122153_._5_._peg_._675
2. L-Phenylalanine:2-oxoglutarate aminotransferase, EC 2.6.1.1, 2.6.1.5, 2.6.1.57
   2-Oxoglutarate + L-Phenylalanine <=> L-Glutamate + Phenylpyruvate  (cytosol)
   Genes: 1122153_._5_._peg_._1531

L-proline biosynthesis II (from arginine)
1. L-Citrulline N5-carbamoyldihydrolase, EC 3.5.1.20
   H2O + 2 H+ + Citrulline <=> CO2 + NH3 + Ornithine  (cytosol)
   Genes: 1122153_._5_._peg_._1465

Sphingolipid metabolism
1. Sphingomyelin cholinephosphohydrolase, EC 3.1.4.12
   H2O + Sphingomyelin <=> H+ + Ceramide + Phosphocholine  (cytosol)
   Genes: 1122153_._5_._peg_._918

fructan biosynthesis
1. sucrose:sucrose 1'-beta-D-fructosyltransferase, EC 2.4.1.99
   2 Sucrose <=> D-Glucose + 1F-beta-D-Fructosylsucrose  (cytosol)
   Genes: 1122153_._5_._peg_._219

glycerol degradation I
1. glycerol transport in/out via diffusion reversible
   Glycerol [cytosol] <=> Glycerol [extracellular]
   Genes: 1122153_._5_._peg_._941

citrate lyase activation
1. ATP:3'-dephospho-CoA 5-triphosphoribosyltransferase, EC 2.4.2.52, 2.7.8.25
   ATP + Dephospho-CoA <=> Adenine + 2'-(5''-triphosphoribosyl)-3'-dephospho-CoA  (cytosol)
   Genes: 1122153_._5_._peg_._283

Clavulanic acid biosynthesis
1. rxn03762, EC 2.5.1.66
   L-Arginine + Glyceraldehyde3-phosphate <=> Phosphate + H+ + L-N2-(2-Carboxyethyl)arginine  (cytosol)
   Genes: 1122153_._5_._peg_._1225 or 1122153_._5_._peg_._1338

Riboflavin metabolism
1. ATP:riboflavin 5'-phosphotransferase, EC 2.7.1.26
   ATP + Riboflavin <=> ADP + FMN + H+  (cytosol)
   Genes: 1122153_._5_._peg_._19 and 1122153_._5_._peg_._19
2. ATP:FMN adenylyltransferase, EC 2.7.7.2
   ATP + FMN => PPi + FAD  (cytosol)
   Genes: 1122153_._5_._peg_._19 and 1122153_._5_._peg_._19

Carbon fixation in photosynthetic organisms
1. Sedoheptulose 1,7-bisphosphate D-glyceraldehyde-3-phosphate-lyase, EC 4.1.2.-, 4.1.2.13
   Sedoheptulose 1,7-bisphosphate <=> Glycerone-phosphate + D-Erythrose4-phosphate  (cytosol)
   Genes: 1122153_._5_._peg_._1375
2. D-Fructose 6-phosphate:D-glyceraldehyde-3-phosphate glycolaldehyde transferase, EC 2.2.1.1
   D-fructose-6-phosphate + Glyceraldehyde3-phosphate <=> D-Xylulose5-phosphate + D-Erythrose4-phosphate  (cytosol)
   Genes: 1122153_._5_._peg_._1508 or 1122153_._5_._peg_._1716

Synthesis and degradation of ketone bodies
1. acetyl-CoA:acetoacetyl-CoA C-acetyltransferase (thioester-hydrolysing, carboxymethyl-forming), EC 2.3.3.10, 4.1.3.5
   H2O + Acetyl-CoA + Acetoacetyl-CoA => CoA + H+ + HMG-CoA  (cytosol)
   Genes: 1122153_._5_._peg_._889

Ether lipid metabolism
1. rxn07261, EC 2.7.8.1
   CMP + 2 H+ + Plasmenylethanolamine <=> CDPethanolamine + 1-Alkenyl-2-acylglycerol  (cytosol)
   Genes: 1122153_._5_._peg_._1568
2. CDPethanolamine:1-alkyl-2-acylglycerol ethanolaminephosphotransferase, EC 2.7.8.1
   CDPethanolamine + 1-Alkyl-2-acylglycerol <=> CMP + 2 H+ + 1-Alkyl-2-acylglycerophosphoethanolamine  (cytosol)
   Genes: 1122153_._5_._peg_._1568

succinoglycan biosynthesis
1. UDP galactose:undecaprenyl-phosphate galactose phosphotransferase, EC 2.7.8.6
   UDP-galactose + Undecaprenylphosphate <=> UMP + alpha-D-Galactosyl-diphosphoundecaprenol  (cytosol)
   Genes: 1122153_._5_._peg_._1312

superpathway of chorismate metabolism
1. GTP 7,8-8,9-dihydrolase, EC 3.5.4.16
   H2O + GTP => Formate + H+ + 7,8-Dihydroneopterin 3'-triphosphate  (cytosol)
   Genes: 1122153_._5_._peg_._366
2. 1,4-dihydroxy-2-naphthoate octaprenyltransferase, EC 2.5.1.74
   1-4-Dihydroxy-2-naphthoate + Farnesylfarnesylgeraniol => CO2 + PPi + 2-Demethylmenaquinol 8  (cytosol)

Polycyclic aromatic hydrocarbon degradation
1. rxn03921, EC 1.2.1.-
   H2O + NAD + 1-Hydroxy-2-naphthaldehyde <=> NADH + 2 H+ + 1-Hydroxy-2-naphthoate  (cytosol)
   Genes: 1122153_._5_._peg_._372
2. 2-formylbenzoate:NAD+ oxidoreductase, EC 1.2.1.78
   H2O + NAD + o-Formylbenzoic acid <=> NADH + 2 H+ + Phthalate  (cytosol)
   Genes: 1122153_._5_._peg_._372

Lysine degradation
1. 6-Amino-2-oxohexanoate cyclation
   2-Oxo-6-aminocaproate => H2O + H+ + delta1-Piperideine-2-carboxylate  (cytosol)
2. N2-(D-1-carboxylethyl)-L-lysine:NADP+ oxidoreductase (L-lysine-forming), EC 1.5.1.16
   H2O + NADP + Lysopine <=> NADPH + Pyruvate + L-Lysine + H+  (cytosol)
   Genes: 1122153_._5_._peg_._1341

Chloroalkane and chloroalkene degradation
1. trans-3-Chloro-2-propene-1-ol:NAD+ oxidoreductase, EC 1.1.1.1
   NAD + trans-3-Chloro-2-propene-1-ol <=> NADH + H+ + 3-Chloroallyl aldehyde  (cytosol)
   Genes: 1122153_._5_._peg_._555 or 1122153_._5_._peg_._675
2. cis-3-Chloro-2-propene-1-ol:NAD+ oxidoreductase, EC 1.1.1.1
   NAD + cis-3-Chloro-2-propene-1-ol <=> NADH + H+ + cis-3-Chloroallyl aldehyde  (cytosol)
   Genes: 1122153_._5_._peg_._555 or 1122153_._5_._peg_._675

Flavone and flavonol biosynthesis
1. S-Adenosyl-L-methionine:5,7,4'-trihydroxyflavone 4'-O-methyltransferase, EC 2.1.1.75
   S-Adenosyl-L-methionine + Apigenin <=> S-Adenosyl-homocysteine + H+ + Acacetin  (cytosol)
   Genes: 1122153_._5_._peg_._1655

Butanoate metabolism
1. (R)-Acetoin racemase, EC 5.1.2.4
   ACTN <=> (S)-Acetoin  (cytosol)
   Genes: 1122153_._5_._peg_._101

rubber biosynthesis
1. Farnesyl diphosphate:Isopentenyl diphosphate farnesyl cistransferase, EC 2.5.1.-
   Isopentenyldiphosphate + Farnesyldiphosphate => PPi + H+ + trans,trans,cis-Geranylgeranyl diphosphate  (cytosol)
   Genes: 1122153_._5_._peg_._122

Phenylalanine, tyrosine and tryptophan biosynthesis
1. L-arogenate:2-oxoglutarate aminotransferase, EC 2.6.1.57, 2.6.1.78
   Oxaloacetate + Pretyrosine <=> L-Aspartate + Prephenate  (cytosol)
   Genes: 1122153_._5_._peg_._1531

sophoraflavanone G biosynthesis
1. dimethylallyl-diphosphate:leachianone-G 2''-dimethylallyltransferase, EC 2.5.1.71
   DMAPP + Leachianone G <=> PPi + H+ + Sophoraflavanone G  (cytosol)
   Genes: 1122153_._5_._peg_._87

Fatty Acid Degradation
1. primary_alcohol:NAD+ oxidoreductase, EC 1.1.1.1, 1.1.1.71
   NAD + 1-Alcohol <=> NADH + H+ + RCHO  (cytosol)
   Genes: 1122153_._5_._peg_._555 or 1122153_._5_._peg_._675
2. Acetyl-CoA:acetyl-CoA C-acetyltransferase, EC 2.3.1.9
   2 Acetyl-CoA => CoA + Acetoacetyl-CoA  (cytosol)

heterolactic fermentation
1. rxn11040, EC 1.1.1.343, 1.1.1.44
   NAD + 6-Phospho-D-gluconate <=> NADH + CO2 + D-Ribulose5-phosphate  (cytosol)
   Genes: 1122153_._5_._peg_._1267

Tryptophan metabolism
1. rxn03366, EC 1.2.1.-
   H2O + NADP + 5-(2'-Formylethyl)-4,6-dihydroxypicolinate <=> NADPH + 2 H+ + 5-(2'-Carboxyethyl)-4,6-dihydroxypicolinate  (cytosol)
   Genes: 1122153_._5_._peg_._372
2. rxn03365, EC 1.2.1.-
   H2O + NAD + 5-(2'-Formylethyl)-4,6-dihydroxypicolinate <=> NADH + 2 H+ + 5-(2'-Carboxyethyl)-4,6-dihydroxypicolinate  (cytosol)
   Genes: 1122153_._5_._peg_._372

ATP biosynthesis
1. F(1)-ATPase, EC 3.6.3.14, 7.1.2.2
   ADP [cytosol] + Phosphate [cytosol] + 4 H+ [extracellular] <=> H2O [cytosol] + ATP [cytosol] + 3 H+ [cytosol]
   Genes: 1122153_._5_._peg_._287 and 1122153_._5_._peg_._288 and 1122153_._5_._peg_._289 and 1122153_._5_._peg_._290 and 1122153_._5_._peg_._291

D-Alanine metabolism
1. alanine racemase, EC 5.1.1.1
   L-Alanine <=> D-Alanine  (cytosol)
   Genes: 1122153_._5_._peg_._1211
2. D-AlanineD-Alanine ligase (ADP-forming), EC 6.3.2.4
   ATP + 2 D-Alanine => ADP + Phosphate + H+ + Ala-Ala  (cytosol)

Citrate cycle (TCA cycle)
1. (S)-malate hydro-lyase (fumarate-forming), EC 4.2.1.2
   L-Malate <=> H2O + Fumarate  (cytosol)
   Genes: 1122153_._5_._peg_._759

Lipopolysaccharide biosynthesis
1. CTP:3-deoxy-D-manno-octulosonate cytidylyltransferase, EC 2.7.7.38
   CTP + KDO => PPi + H+ + CMP-KDO  (cytosol)
   Genes: 1122153_._5_._peg_._123

superpathway of methylglyoxal degradation
1. D-lactate dehydrogenase, EC 1.1.-.-, 1.1.2.4, 1.1.5.-
   D-Lactate + Ubiquinone-8 => Pyruvate + Ubiquinol-8  (cytosol)
   Genes: 1122153_._5_._peg_._781

Carotenoid biosynthesis
1. violaxanthin-neoxanthin isomerase (epoxide-opening), EC 5.3.99.9
   Violaxanthin <=> Neoxanthin  (cytosol)
   Genes: 1122153_._5_._peg_._353 or 1122153_._5_._peg_._361 or 1122153_._5_._peg_._846
2. violaxanthin-neoxanthin isomerase (epoxide-opening), EC 5.3.99.9
   9'-cis-Neoxanthin <=> 9-cis-Violaxanthin  (cytosol)
   Genes: 1122153_._5_._peg_._353 or 1122153_._5_._peg_._361 or 1122153_._5_._peg_._846

Cyanoamino acid metabolism
1. (Z)-phenylacetaldehyde-oxime hydro-lyase, EC 4.99.1.7
   (Z)-Phenylacetaldehyde oxime <=> H2O + Benzyl cyanide  (cytosol)
   Genes: 1122153_._5_._peg_._1211

Metabolism of xenobiotics by cytochrome P450
1. Trichloroethanol:NAD+ oxidoreductase, EC 1.1.1.1
   NADH + H+ + Chloral hydrate <=> H2O + NAD + Trichloroethanol  (cytosol)
   Genes: 1122153_._5_._peg_._555 or 1122153_._5_._peg_._675

Glycerolipid metabolism
1. ATP:glycerol 3-phosphotransferase, EC 2.7.1.30
   ATP + Glycerol <=> ADP + H+ + Glycerol-3-phosphate  (cytosol)
   Genes: 1122153_._5_._peg_._354
2. Glycerol:NAD+ oxidoreductase, EC 1.1.1.-, 1.1.1.1, 1.1.1.21
   NAD + Glycerol <=> NADH + H+ + D-Glyceraldehyde  (cytosol)
   Genes: 1122153_._5_._peg_._555 or 1122153_._5_._peg_._675

Ascorbate and aldarate metabolism
1. rxn07493, EC 2.7.7.-, 2.7.7.69
   Phosphate + H+ + GDP-L-galactose <=> GDP + L-Galactose 1-phosphate  (cytosol)
   Genes: 1122153_._5_._peg_._1166

Glycosphingolipid biosynthesis - ganglio series
1. CMP-N-acetylneuraminate:alpha-N-acetylneuraminyl-2,3-beta-D-galactoside alpha-2,8-N-acetylneuraminyltransferase, EC 2.4.99.8
   CMP-N-acetylneuraminate + GM3 <=> CMP + H+ + GD3  (cytosol)
   Genes: 1122153_._5_._peg_._143

Benzoate degradation
1. 4-Carboxymuconolactone carboxy-lyase, EC 4.1.1.44
   H+ + 4-Carboxymuconolactone => CO2 + 3-oxoadipate-enol-lactone  (cytosol)
   Genes: 1122153_._5_._peg_._347

L-lysine biosynthesis V
1. rxn04658, EC 1.2.1.-
   NADPH + H+ + N2-Acetyl-L-aminoadipyl-delta-phosphate => NADP + Phosphate + N2-Acetyl-L-aminoadipate semialdehyde  (cytosol)
   Genes: 1122153_._5_._peg_._372

Drug metabolism - other enzymes
1. 5'-deoxy-5-fluorocytidine aminohydrolase, EC 3.5.4.5
   H2O + H+ + 5'-Deoxy-5-fluorocytidine <=> NH3 + Doxifluridine  (cytosol)
   Genes: 1122153_._5_._peg_._140

C5-Branched dibasic acid metabolism
1. methyloxaloacetate carboxy-lyase (2-oxobutanoate-forming), EC 4.1.1.3
   CO2 + 2-Oxobutyrate <=> H+ + Methyloxaloacetate  (cytosol)
   Genes: 1122153_._5_._peg_._175

Tyrosine metabolism
1. 3,4-Dihydroxyphenylethyleneglycol:NAD+ oxidoreductase, EC 1.1.1.1
   NAD + 3,4-Dihydroxyphenylethyleneglycol <=> NADH + H+ + 3,4-Dihydroxymandelaldehyde  (cytosol)
   Genes: 1122153_._5_._peg_._555 or 1122153_._5_._peg_._675

sedoheptulose bisphosphate bypass
1. ATP:Sedoheptulose 7-phosphate 1-phosphotransferase, EC 2.7.1.11
   ATP + Sedoheptulose7-phosphate <=> ADP + H+ + Sedoheptulose 1,7-bisphosphate  (cytosol)
   Genes: 1122153_._5_._peg_._504 or (1122153_._5_._peg_._1689 or 1122153_._5_._peg_._7)

pentose phosphate pathway (oxidative branch) I
1. D-glucose-6-phosphate:NADP+ 1-oxidoreductase, EC 1.1.1.363, 1.1.1.49
   NADP + D-glucose-6-phosphate <=> NADPH + H+ + 6-phospho-D-glucono-1-5-lactone  (cytosol)
   Genes: 1122153_._5_._peg_._260

Histidine metabolism
1. 5-Formiminotetrahydrofolate:L-glutamate N-formiminotransferase, EC 2.1.2.5
   L-Glutamate + 5-Formiminotetrahydrofolate <=> Tetrahydrofolate + N-Formimino-L-glutamate  (cytosol)
   Genes: 1122153_._5_._peg_._96

poly(ribitol phosphate) wall teichoic acid biosynthesis I (B. subtilis)
1. UDP-N-acetyl-D-mannosamine:N-acetyl-beta-D-glucosaminyldiphosphoundecaprenol beta-1,4-N-acetylmannosaminyltransferase, EC 2.4.1.187
   UDP-N-acetyl-D-mannosamine + Undecaprenyl diphospho N-acetyl-glucosamine => UDP + N-Acetyl-beta-D-mannosaminyl-1,4-N-acetyl-D- glucosaminyldiphosphoundecaprenol  (cytosol)

superpathway of ergosterol biosynthesis I
1. Squalene synthase, EC 2.5.1.21
   NADP + 2 PPi + H+ + Supraene => NADPH + 2 Farnesyldiphosphate  (cytosol)

enterobacterial common antigen biosynthesis
1. UDP-N-acetyl-D-glucosamine:undecaprenyl-phosphate N-acetyl-D-glucosamine phosphotransferase, EC 2.7.8.33
   UDP-N-acetylglucosamine + Undecaprenylphosphate => UMP + Undecaprenyl diphospho N-acetyl-glucosamine  (cytosol)

L-isoleucine degradation I
1. (S)-3-methyl-2-oxopentanoate:NAD+ 2-oxidoreductase (CoA-methylbutanoylating), EC 1.2.1.-, 1.2.1.25
   NAD + CoA + 3MOP => NADH + CO2 + 2-Methylbutyryl-CoA  (cytosol)

L-leucine degradation I
1. 4-methyl-2-oxopentanoate:NAD+ oxidoreductase (CoA-mehtylpropanoylating), EC 1.2.1.25
   NAD + CoA + 4MOP => NADH + CO2 + Isovaleryl-CoA  (cytosol)